Model Exported from COBRA Toolbox (emilpaulitz/PCM): MetaCyc:zeaxanthin biosynthesis
Organism: an organism or community that the file does not name
4 reactions and 2 genes.

- O2, oxygen + 2 H+, proton + 2 Reduced ferredoxin + beta-Carotene + 24.9099 prot_G01021 → H2O, water + 2 Oxidized ferredoxin + beta-Cryptoxanthin in the chloroplast. beta-carotene,reduced ferredoxin [iron-sulfur] cluster:oxygen 3-oxidoreductase (EC 1.14.15.24), encoded by ATShahdara_4G32620. KEGG R07558; MetaNetX MNXR111179.
- O2, oxygen + 2 H+, proton + 2 Reduced ferredoxin + beta-Cryptoxanthin + 22.0505 prot_G01021 → H2O, water + 2 Oxidized ferredoxin + Zeaxanthin in the chloroplast. beta-cryptoxanthin,reduced ferredoxin [iron-sulfur] cluster:oxygen 3-oxidoreductase (EC 1.14.15.24), encoded by ATShahdara_4G32620. KEGG R07559; MetaNetX MNXR111180.
- O2, oxygen + 2 H+, proton + 2 Reduced ferredoxin + beta-Cryptoxanthin + 0.634635 prot_G01237 → H2O, water + 2 Oxidized ferredoxin + Zeaxanthin in the chloroplast. beta-cryptoxanthin,reduced ferredoxin [iron-sulfur] cluster:oxygen 3-oxidoreductase (EC 1.14.15.24), encoded by ATShahdara_5G51410. KEGG R07559; MetaNetX MNXR111180.
- O2, oxygen + 2 H+, proton + 2 Reduced ferredoxin + beta-Carotene + 0.981764 prot_G01237 → H2O, water + 2 Oxidized ferredoxin + beta-Cryptoxanthin in the chloroplast. beta-carotene,reduced ferredoxin [iron-sulfur] cluster:oxygen 3-oxidoreductase (EC 1.14.15.24), encoded by ATShahdara_5G51410. KEGG R07558; MetaNetX MNXR111179.